860.14 (emmamglass/ProbioticsAndWomensHealth): Galactose metabolism
Organism: Fusobacterium periodonticum
7 reactions and 5 genes.
The model file names no subsystems; reactions are grouped by the subsystem or pathway that their identifiers have in BiGG, VMH, KEGG or MetaCyc, so a group may be only a fragment of its pathway.
Gene identifiers with a prefix, such as fpd:CTM68_03835, appear to be sequence matches in KEGG and can belong to other species.

1. ATP:D-galactose 1-phosphotransferase (rxn34770_c), EC 2.7.1.6
   Galactose + ATP <=> D-Galactose 1-phosphate + ADP + H+  (cytosol)
   Genes: fpd:CTM68_03835

2. UDPglucose:alpha-D-galactose-1-phosphate uridylyltransferase (rxn00701_c), EC 2.7.7.12
   UDP-glucose + D-Galactose 1-phosphate <=> UDP-galactose + Glucose-1-phosphate  (cytosol)
   Genes: fpd:CTM68_03840

3. 4-epimerase (rxn38829_c), EC 5.1.3.2
   UDP-glucose <=> UDP-galactose  (cytosol)
   Genes: fpd:CTM68_03845 or mgk:FSB76_21450

4. CTP:D-Tagatose 6-phosphate 1-phosphotransferase (rxn32803_c), EC 2.7.1.11
   D-Tagatose 6-phosphate + CTP <=> D-Tagatose 1,6-biphosphate + H+ + CDP  (cytosol)
   Genes: fpd:CTM68_09100

5. ITP:D-Tagatose 6-phosphate 1-phosphotransferase (rxn32571_c), EC 2.7.1.11
   ITP + D-Tagatose 6-phosphate <=> IDP + H+ + D-Tagatose 1,6-biphosphate  (cytosol)
   Genes: fpd:CTM68_09100

6. UTP:D-Tagatose 6-phosphate 1-phosphotransferase (rxn32492_c), EC 2.7.1.11
   UTP + D-Tagatose 6-phosphate <=> UDP + H+ + D-Tagatose 1,6-biphosphate  (cytosol)
   Genes: fpd:CTM68_09100

7. ATP:D-tagatose-6-phosphate 1-phosphotransferase (rxn33087_c), EC 2.7.1.11, 2.7.1.144, 2.7.1.56
   ATP + D-Tagatose 6-phosphate <=> ADP + H+ + D-Tagatose 1,6-biphosphate  (cytosol)
   Genes: fpd:CTM68_09100

Genes: fpd:CTM68_03835, fpd:CTM68_03845, mgk:FSB76_21450, fpd:CTM68_03840, fpd:CTM68_09100